One subsystem of L_paracasei (cdanielmachado/carveme_paper), a genome-scale metabolic model of an organism or community that the file does not name: 6 reactions and 3 genes.
The model file names no subsystems; reactions are grouped by the subsystem or pathway that their identifiers have in BiGG, VMH, KEGG or MetaCyc, so a group may be only a fragment of its pathway.

- ATP + R Mevalonate -> ADP + H+ + R 5 Phosphomevalonate in the cytosol. Mevalonate kinase  atp (EC 2.7.1.36), encoded by ATCCSD5275_01247.
- ATP + R 5 Phosphomevalonate -> ADP + R 5 Diphosphomevalonate in the cytosol. Phosphomevalonate kinase (EC 2.7.4.2), encoded by ATCCSD5275_01135.
- ATP + R 5 Diphosphomevalonate -> ADP + CO2 + Isopentenyl diphosphate + Phosphate in the cytosol. Diphosphomevalonate decarboxylase (EC 4.1.1.33), encoded by ATCCSD5275_01246.
- CTP + R Mevalonate -> CDP + H+ + R 5 Phosphomevalonate in the cytosol. Mevalonate kinase  ctp (EC 2.7.1.36), encoded by ATCCSD5275_01247.
- GTP + R Mevalonate -> GDP + H+ + R 5 Phosphomevalonate in the cytosol. Mevalonate kinase  gtp (EC 2.7.1.36), encoded by ATCCSD5275_01247.
- UTP + R Mevalonate -> H+ + UDP + R 5 Phosphomevalonate in the cytosol. Mevalonate kinase  utp (EC 2.7.1.36), encoded by ATCCSD5275_01247.

Subsystem: Sterol Biosynthesis